Membrane bioenergetics in an organism or community that the file does not name
Subsystem of SRR9205940.asm1 (Gibbons-Lab/2021_microbiome_course_data), a genome-scale metabolic model of an organism or community that the file does not name. It holds 4 reactions and 5 genes.
The model file names no subsystems; reactions are grouped by the subsystem or pathway that their identifiers have in BiGG, VMH, KEGG or MetaCyc, so a group may be only a fragment of its pathway.

reaction | equation | compartment | EC | gene rule | PMID
FMN reductase  NADPH dependent | FMN C17H19N4O9P + H+ + NADPH → Flavin mononucleotide reduced C17H21N4O9P + NADP+ | cytosol | - | k141_76_89 | -
Menaquinol oxidase  71 protons | 2 H+ [cytosol] + Menaquinol 7 [cytosol] + 0.5 O2 [cytosol] → H2O [cytosol] + 2 H+ [extracellular space] + Menaquinone 7 [cytosol] | several | - | k141_52_44 or (k141_20_197 and k141_52_44) | -
NADH dehydrogenase  Menaquinone 7  no proton | H+ + Menaquinone 7 + NADH → Menaquinol 7 + NAD+ | cytosol | - | k141_40_18 | -
Nitrate reductase | 2 H+ [cytosol] + Menaquinol 7 [cytosol] + Nitrate [cytosol] → H2O [cytosol] + 2 H+ [extracellular space] + Menaquinone 7 [cytosol] + Nitrite [cytosol] | several | - | k141_30_9 | -